output_orthofinder_from_HS (PaulineGHG/aucomana): pyruvate fermentation to hexanol (engineered)
Organism: an organism or community that the file does not name
4 reactions and 6 genes.

- 2 acetyl-CoA ⇌ CoA + acetoacetyl-CoA in the cytosol. acetyl-CoA acetyltransferase, encoded by (ECIAI1_2954) or (ECIAI1_4038) or (ECIAI1_1397) or (ECIAI1_2419).
- (S)-3-hydroxybutanoyl-CoA + NAD+ ⇌ acetoacetyl-CoA + NADH + H+ in the cytosol. fatty oxidation complex, alpha subunit FadJ, encoded by (ECIAI1_4039) or (ECIAI1_2418).
- butanoyl-CoA + acetyl-CoA ⇌ 3-oxohexanoyl-CoA + CoA in the cytosol. acetyl-CoA acetyltransferase, encoded by (ECIAI1_2954) or (ECIAI1_4038) or (ECIAI1_1397) or (ECIAI1_2419).
- (S)-3-hydroxyhexanoyl-CoA + NAD+ ⇌ 3-oxohexanoyl-CoA + NADH + H+ in the cytosol. fatty oxidation complex, alpha subunit FadJ, encoded by (ECIAI1_4039) or (ECIAI1_2418).